AGORA 1.03 Vibrio fluvialis 560: Ubiquinone and other terpenoid-quinone biosynthesis
Organism: Vibrio fluvialis 560
21 reactions and 17 genes.

1. oxidoreductase
   2-Octaprenyl-3-methyl-6-methoxy-1,4-benzoquinone + NADPH + O2 => H2O + NADP+ + 2-Octaprenyl-3-methyl-5-hydroxy-6-methoxy-1,4-benzoquinone  (cytosol)
   Genes: g.244760.CDS.2603 or g.244760.CDS.783

2. S-adenosylmethione:2-demthylmenaquinone methyltransferase (menaquinone 8)
   2-Demethylmenaquinone 8 + S-Adenosyl-L-methionine <=> S-Adenosyl-L-homocysteine + H+ + Menaquinone 8  (cytosol)
   Genes: g.244760.CDS.4020

3. 2-heptaprenyl-1,4-naphthoquinone methyltransferase (EC 2.1.1.163)
   S-Adenosyl-L-methionine + Demethylphylloquinone <=> S-Adenosyl-L-homocysteine + H+ + phylloquinone  (cytosol)
   Genes: ((g.244760.CDS.4020)) or ((g.244760.CDS.4020))

4. Chorismate pyruvate lyase, EC 4.1.3.40
   chorismate => 4-hydroxybenzoate + pyruvate  (cytosol)
   Genes: g.244760.CDS.2297

5. Hydroxybenzoate octaprenyltransferase, EC 2.5.1.39
   4-hydroxybenzoate + all-trans-Octaprenyl diphosphate => 3-Octaprenyl-4-hydroxybenzoate + Diphosphate  (cytosol)
   Genes: g.244760.CDS.2607

6. Octaprenyl-hydroxybenzoate decarboxylase, EC 4.1.1.98
   3-Octaprenyl-4-hydroxybenzoate + H+ => 2-Octaprenylphenol + CO2  (cytosol)
   Genes: ((g.244760.CDS.2382)) or ((g.244760.CDS.4126))

7. R04987
   2-Octaprenylphenol + H+ + NADPH + O2 => 2-Octaprenyl-6-hydroxyphenol + H2O + NADP+  (cytosol)
   Genes: g.244760.CDS.4184

8. 2-octaprenyl-6-hydroxyphenol methylase, EC 2.1.1.222
   2-Octaprenyl-6-hydroxyphenol + S-Adenosyl-L-methionine => 2-Octaprenyl-6-methoxyphenol + S-Adenosyl-L-homocysteine + H+  (cytosol)
   Genes: unknown gene

9. 2-octaprenyl-6-methoxyphenol hydroxylase
   2-Octaprenyl-6-methoxyphenol + O2 => 2-Octaprenyl-6-methoxy-1,4-benzoquinone + H2O  (cytosol)
   Genes: g.244760.CDS.2481

10. 2-octaprenyl-6-methoxyphenol hydroxylase (anaerobic)
   2-Octaprenyl-6-methoxyphenol + 2 ATP + 3 H2O + NAD+ => 2-Octaprenyl-6-methoxy-1,4-benzoquinol + 2 ADP + 3 H+ + NADH + 2 phosphate  (cytosol)

11. 2-Octaprenyl-6-methoxy-benzoquinol methylase, EC 2.1.1.201
   2-Octaprenyl-6-methoxy-1,4-benzoquinol + S-Adenosyl-L-methionine => 2-Octaprenyl-3-methyl-6-methoxy- 1,4-benzoquinol + S-Adenosyl-L-homocysteine + H+  (cytosol)

12. 2-Octaprenyl-3-methyl-6-methoxy-1,4-benzoquinol hydroxylase (anaerobic)
   2-Octaprenyl-3-methyl-6-methoxy- 1,4-benzoquinol + 2 ATP + 3 H2O + NAD+ => 2-Octaprenyl-3-methyl-5-hydroxy-6-methoxy-1,4-benzoquinol + 2 ADP + 3 H+ + NADH + 2 phosphate  (cytosol)

13. 3-Dimethylubiquinonol 3-methyltransferase, EC 2.1.1.64
   2-Octaprenyl-3-methyl-5-hydroxy-6-methoxy-1,4-benzoquinol + S-Adenosyl-L-methionine => S-Adenosyl-L-homocysteine + H+ + Ubiquinol-8  (cytosol)

14. 2-Octaprenylphenol hydroxylase (anaerobic)
   2-Octaprenylphenol + 2 ATP + 3 H2O + NAD+ => 2-Octaprenyl-6-hydroxyphenol + 2 ADP + 3 H+ + NADH + 2 phosphate  (cytosol)

15. isochorismate synthase, EC 5.4.4.2
   chorismate <=> Isochorismate  (cytosol)
   Genes: ((g.244760.CDS.2129)) or ((g.244760.CDS.1131))

16. 2-succinyl-5-enolpyruvyl-6-hydroxy-3-cyclohexene-1-carboxylic-acid synthase
   2-Oxoglutarate + H+ + Isochorismate => 2-Succinyl-5-enolpyruvyl-6-hydroxy-3-cyclohexene-1-carboxylate + CO2  (cytosol)
   Genes: g.244760.CDS.2889

17. 2-succinyl-6-hydroxy-2,4-cyclohexadiene-1-carboxylate synthase, EC 4.2.99.20
   2-Succinyl-5-enolpyruvyl-6-hydroxy-3-cyclohexene-1-carboxylate => 2-Succinyl-6-hydroxy-2,4-cyclohexadiene-1-carboxylate + pyruvate  (cytosol)
   Genes: g.244760.CDS.1990

18. O-succinylbenzoate-CoA synthase, EC 4.2.1.113
   2-Succinyl-6-hydroxy-2,4-cyclohexadiene-1-carboxylate => H2O + o-Succinylbenzoate  (cytosol)
   Genes: g.244760.CDS.2398

19. o-succinylbenzoate-CoA ligase, EC 6.2.1.26
   ATP + CoA + o-Succinylbenzoate => AMP + Diphosphate + O-Succinylbenzoyl-CoA  (cytosol)
   Genes: g.244760.CDS.2626

20. naphthoate synthase, EC 4.1.3.36
   O-Succinylbenzoyl-CoA => CoA + 1,4-Dihydroxy-2-naphthoate  (cytosol)
   Genes: ((g.244760.CDS.2229)) or ((g.244760.CDS.1201))

21. 1,4-dihydroxy-2-naphthoate octaprenyltransferase, EC 2.5.1.74
   1,4-Dihydroxy-2-naphthoate + H+ + all-trans-Octaprenyl diphosphate => 2-Demethylmenaquinol 8 + CO2 + Diphosphate  (cytosol)
   Genes: unknown gene

Genes: g.244760.CDS.2603, g.244760.CDS.783, g.244760.CDS.2481, g.244760.CDS.4020, g.244760.CDS.2297, g.244760.CDS.2607, g.244760.CDS.2129, g.244760.CDS.1131, g.244760.CDS.4184, g.244760.CDS.2229, g.244760.CDS.1201, g.244760.CDS.2382, g.244760.CDS.4126, g.244760.CDS.2889, g.244760.CDS.1990, g.244760.CDS.2626, g.244760.CDS.2398